Model Exported from COBRA Toolbox (hongzhonglu/yeast_GEM_multi_omics_analysis): Transport [erm, er]
Organism: Saccharomyces cerevisiae S288C
4 reactions.

- lignoceric acid (s_2869) ⇌ lignoceric acid (s_1085) in the cytoplasm. lignoceric acid transport, ER membrane-ER, no gene assigned.
- cerotic acid (s_2870) ⇌ cerotic acid (s_0507) in the cytoplasm. cerotic acid transport, ER membrane-ER, no gene assigned.
- ergosterol (s_0667) ⇌ ergosterol (s_3441) in the cytoplasm. ergosterol transport, ER-ER membrane, no gene assigned.
- phosphate (s_1323) → phosphate (s_2966) in the cytoplasm. phosphate transport, ER-ER membrane, no gene assigned.